Histidine metabolism in an organism or community that the file does not name
Subsystem of SRR9275142.asm1 (Gibbons-Lab/2021_microbiome_course_data), a genome-scale metabolic model of an organism or community that the file does not name. It holds 16 reactions and 13 genes.
The model file names no subsystems; reactions are grouped by the subsystem or pathway that their identifiers have in BiGG, VMH, KEGG or MetaCyc, so a group may be only a fragment of its pathway.

1. Phosphoribosylpyrophosphate synthetase (PRPPS), EC 2.7.6.1
   ATP + Alpha-D-Ribose 5-phosphate <-> AMP + H+ + 5-Phospho-alpha-D-ribose 1-diphosphate  (cytosol)
   Genes: k141_16_11 or k141_22_167

2. ATP phosphoribosyltransferase (ATPPRT), EC 2.4.2.17
   ATP + 5-Phospho-alpha-D-ribose 1-diphosphate -> Diphosphate + 1-(5-Phosphoribosyl)-ATP  (cytosol)
   Genes: k141_36_62

3. Phosphoribosyl-ATP pyrophosphatase (PRATPP), EC 3.6.1.31
   H2O + 1-(5-Phosphoribosyl)-ATP -> H+ + Diphosphate + 1-(5-Phosphoribosyl)-AMP  (cytosol)
   Genes: k141_0_4 or k141_36_61 or k141_6_36

4. Phosphoribosyl-AMP cyclohydrolase (PRAMPC), EC 3.5.4.19
   H2O + 1-(5-Phosphoribosyl)-AMP -> 1-(5-Phosphoribosyl)-5-[(5-phosphoribosylamino)methylideneamino]imidazole-4-carboxamide  (cytosol)
   Genes: k141_0_4 or k141_6_36

5. 1-(5-phosphoribosyl)-5-[(5-phosphoribosylamino)methylideneamino)imidazole-4-carboxamide isomerase (PRMICI), EC 5.3.1.16
   1-(5-Phosphoribosyl)-5-[(5-phosphoribosylamino)methylideneamino]imidazole-4-carboxamide <-> 5-[(5-phospho-1-deoxyribulos-1-ylamino)methylideneamino]-1-(5-phosphoribosyl)imidazole-4-carboxamide  (cytosol)
   Genes: k141_0_9 or k141_6_37

6. Imidazole-glycerol-3-phosphate synthase (IG3PS), EC 2.4.2.-, 4.1.3.-
   L-Glutamine + 5-[(5-phospho-1-deoxyribulos-1-ylamino)methylideneamino]-1-(5-phosphoribosyl)imidazole-4-carboxamide -> 5-Amino-1-(5-Phospho-D-ribosyl)imidazole-4-carboxamide + D-erythro-1-(Imidazol-4-yl)glycerol 3-phosphate + L-Glutamate + H+  (cytosol)
   Genes: k141_6_37 or (k141_0_8 and k141_6_37)

7. Imidazoleglycerol-phosphate dehydratase (IGPDH), EC 4.2.1.19
   D-erythro-1-(Imidazol-4-yl)glycerol 3-phosphate -> H2O + 3-(Imidazol-4-yl)-2-oxopropyl phosphate  (cytosol)
   Genes: k141_0_6

8. Histidinol-phosphate transaminase (HSTPT), EC 2.6.1.9
   L-Glutamate + 3-(Imidazol-4-yl)-2-oxopropyl phosphate -> 2-Oxoglutarate + L-Histidinol phosphate  (cytosol)
   Genes: k141_0_5 or k141_0_8 or k141_21_29

9. Histidinol-phosphatase (HISTP), EC 3.1.3.15
   H2O + L-Histidinol phosphate -> L-Histidinol + Phosphate  (cytosol)
   Genes: k141_0_6

10. Histidinol dehydrogenase, cytosol (HDH), EC 1.1.1.23
   H2O + L-Histidinol + 2 NAD+ -> 3 H+ + L-Histidine + 2 NADH  (cytosol)
   Genes: k141_0_4

11. Histidase r (HISDr), EC 4.3.1.3
   L-Histidine -> Ammonium + Urocanate  (cytosol)
   Genes: k141_48_37

12. Urocanase (URCN), EC 4.2.1.49
   H2O + Urocanate -> 4-Imidazolone-5-propanoate  (cytosol)

13. Imidazolonepropionase (IZPN), EC 3.5.2.7
   4-Imidazolone-5-propanoate + H2O -> N-Formimidoyl-L-glutamate  (cytosol)

14. Histidinol dehydrogenase (HISTD), EC 1.1.1.23
   H2O + L-Histidinol + 2 NAD+ -> 3 H+ + L-Histidine + 2 NADH  (cytosol)
   Genes: k141_0_4

15. Histidinol dehydrogenase step (Histidinal forming) (HISTDa)
   L-Histidinol + NAD+ <-> H+ + L-histidinal + NADH  (cytosol)
   Genes: k141_0_4

16. Histidinol dehydrogenase (histidine forming) (HISTDb)
   H2O + L-histidinal + NAD+ -> 2 H+ + L-Histidine + NADH  (cytosol)
   Genes: k141_0_4

Genes: k141_36_62, k141_0_4, k141_48_37, k141_0_6, k141_0_5, k141_0_8, k141_21_29, k141_6_37, k141_6_36, k141_36_61, k141_0_9, k141_16_11, k141_22_167